AGORA2 Moraxella catarrhalis RH4: Pentose and glucuronate interconversions
Organism: Moraxella catarrhalis RH4
5 reactions and 5 genes.
Reactions are grouped by the subsystem they have in other AGORA2 strains.

- D-ribulose 5-phosphate(2-) <-> D-Arabinose 5-phosphate in the cytoplasm. arabinose-5-phosphate isomerase (EC 5.3.1.13), encoded by g.3162.peg.1670.
- D-ribose <-> D-ribulose in the cytoplasm. D ribose aldose ketose isomerase, encoded by g.3162.peg.715.
- L-Ribulose 5-phosphate <-> L-Xylulose 5-phosphate in the cytoplasm. L-ribulose-5-phosphate 3-epimerase, encoded by 749219.3.1072_38.peg.
- H2O + 2 NAD+ + UDPglucose <-> 3 H+ + 2 NADH + UDP-D-glucuronate in the cytoplasm. UDPglucoseNAD+ oxidoreductase (EC 1.1.1.22), encoded by g.3162.peg.679.
- aldehydo-D-xylose <-> D-xylulose in the cytoplasm. xylose isomerase (EC 5.3.1.5), encoded by g.3162.peg.796.